# De Novo Triacylglycerol Biosynthesis TG(18:3(6Z,9Z,12Z)/20:5(5Z,8Z,11Z,14Z,17Z)/20:5(5Z,8Z,11Z,14Z,17Z)) (SMP0024696, PW025571)

Organism: Homo sapiens
Category: Metabolite Pathway / Metabolic

## Summary
A triglyceride (TG, triacylglycerol, TAG, or triacylglyceride) is an ester derived from glycerol and three fatty acids. Triglycerides are the main constituents of body fat in humans and other animals, as well as vegetable fat. They are also present in the blood to enable the bidirectional transference of adipose fat and blood glucose from the liver, and are a major component of human skin oils. (Wikipedia) De novo biosynthesis of triglycerides is also known as the phosphatidic acid pathway, and it is mainly associated with the liver and adipose tissue. All membrane-localized enzymes are coloured dark green in the image. First, dihydroxyacetone phosphate (or glycerone phosphate) from glycolysis is used by the cytosolic enzyme glycerol-3-phosphate dehydrogenase [NAD(+)] to synthesize sn-glycerol 3-phosphate. Second, the mitochondrial outer membrane enzyme glycerol-3-phosphate acyltransferase esterifies an acyl-group to the sn-1 position of sn-glycerol 3-phosphate to form 1-acyl-sn-glycerol 3-phosphate (lysophosphatidic acid or LPA). The next three steps are localized to the endoplasmic reticulum membrane. The enzyme 1-acyl-sn-glycerol-3-phosphate acyltransferase converts LPA into phosphatidic acid (1,2-diacyl-sn-glycerol 3-phosphate) by esterifying an acyl-group to the sn-2 position of the glycerol backbone. Next, magnesium-dependent phosphatidate phosphatase catalyzes the conversion of phosphatidic acid into diacylglycerol. Last, the enzyme diacylglycerol O-acyltransferase synthesizes triacylglycerol from diacylglycerol and a fatty acyl-CoA.

## Proteins
Glycerol-3-phosphate acyltransferase 1, mitochondrial (GPAM, Q9HCL2); Glycerol-3-phosphate dehydrogenase [NAD(+)], cytoplasmic (GPD1, P21695); 1-acyl-sn-glycerol-3-phosphate acyltransferase alpha (AGPAT1, Q99943); Diacylglycerol O-acyltransferase 1 (DGAT1, O75907); Phosphatidate phosphatase LPIN1 (LPIN1, Q14693)

## Metabolites
Coenzyme A; DG(18:3(6Z,9Z,12Z)/20:5(5Z,8Z,11Z,14Z,17Z)/0:0); Dihydroxyacetone phosphate; Eicosapentaenoyl-CoA; Glycerol 3-phosphate; Hydrogen Ion; LPA(18:3(6Z,9Z,12Z)/0:0); NAD; NADH; PA(18:3(6Z,9Z,12Z)/20:5(5Z,8Z,11Z,14Z,17Z)); Phosphate; TG(18:3(6Z,9Z,12Z)/20:5(5Z,8Z,11Z,14Z,17Z)/20:5(5Z,8Z,11Z,14Z,17Z)); Water; gamma-Linolenoyl-CoA

## Reactions
1. NADH + Dihydroxyacetone phosphate + Hydrogen Ion => NAD + Glycerol 3-phosphate; catalysed by Glycerol-3-phosphate dehydrogenase [NAD(+)], cytoplasmic (GPD1)
2. gamma-Linolenoyl-CoA + Glycerol 3-phosphate => Coenzyme A + LPA(18:3(6Z,9Z,12Z)/0:0); catalysed by Glycerol-3-phosphate acyltransferase 1, mitochondrial (GPAM)
3. Eicosapentaenoyl-CoA + LPA(18:3(6Z,9Z,12Z)/0:0) => Coenzyme A + PA(18:3(6Z,9Z,12Z)/20:5(5Z,8Z,11Z,14Z,17Z)); catalysed by 1-acyl-sn-glycerol-3-phosphate acyltransferase alpha (AGPAT1)
4. Water + PA(18:3(6Z,9Z,12Z)/20:5(5Z,8Z,11Z,14Z,17Z)) => Phosphate + DG(18:3(6Z,9Z,12Z)/20:5(5Z,8Z,11Z,14Z,17Z)/0:0); catalysed by Phosphatidate phosphatase LPIN1 (LPIN1)
5. Eicosapentaenoyl-CoA + DG(18:3(6Z,9Z,12Z)/20:5(5Z,8Z,11Z,14Z,17Z)/0:0) => Coenzyme A + TG(18:3(6Z,9Z,12Z)/20:5(5Z,8Z,11Z,14Z,17Z)/20:5(5Z,8Z,11Z,14Z,17Z)); catalysed by Diacylglycerol O-acyltransferase 1 (DGAT1)

## Linked pathways
Glycolysis via Dihydroxyacetone phosphate

## References
PMID 18238778, PMID 21873652, PMID 16214399, PMID 8944226, PMID 24549054, PMID 7772607, PMID 14702039, PMID 17974005